Cardiolipin Biosynthesis CL(13:0/17:0/i-21:0/a-25:0) (SMP0269819)

Organism: Mus musculus
Category: Metabolite Pathway / Metabolic

Description
Cardiolipin (CL) is an important component of the inner mitochondrial membrane where it constitutes about 20% of the total lipid composition. It is essential for the optimal function of numerous enzymes that are involved in mitochondrial energy metabolism (Wikipedia). Cardiolipin biosynthesis occurs mainly in the mitochondria, but there also exists an alternative synthesis route for CDP-diacylglycerol that takes place in the endoplasmic reticulum. This second route may supplement this pathway. All membrane-localized enzymes are coloured dark green in the image. First, dihydroxyacetone phosphate (or glycerone phosphate) from glycolysis is used by the cytosolic enzyme glycerol-3-phosphate dehydrogenase [NAD(+)] to synthesize sn-glycerol 3-phosphate. Second, the mitochondrial outer membrane enzyme glycerol-3-phosphate acyltransferase esterifies an acyl-group to the sn-1 position of sn-glycerol 3-phosphate to form 1-acyl-sn-glycerol 3-phosphate (lysophosphatidic acid or LPA). Third, the enzyme 1-acyl-sn-glycerol-3-phosphate acyltransferase converts LPA into phosphatidic acid (PA or 1,2-diacyl-sn-glycerol 3-phosphate) by esterifying an acyl-group to the sn-2 position of the glycerol backbone. PA is then transferred to the inner mitochondrial membrane to continue cardiolipin synthesis. Fourth, magnesium-dependent phosphatidate cytidylyltransferase catalyzes the conversion of PA into CDP-diacylglycerol. Fifth, CDP-diacylglycerol--glycerol-3-phosphate 3-phosphatidyltransferase synthesizes phosphatidylglycerophosphate (PGP). Sixth, phosphatidylglycerophosphatase and protein-tyrosine phosphatase dephosphorylates PGP to form phosphatidylglycerol (PG). Last, cardiolipin synthase catalyzes the synthesis of cardiolipin by transferring a phosphatidyl group from a second CDP-diacylglycerol to PG. It requires a divalent metal cation cofactor.

Reactions among these elements
1. Dihydroxyacetone phosphate + NADH => Glycerol 3-phosphate + NAD; catalysed by Glycerol-3-phosphate dehydrogenase [NAD(+)], cytoplasmic (Gpd1)

Proteins
Glycerol-3-phosphate dehydrogenase [NAD(+)], cytoplasmic (Gpd1, P13707); Glycerol-3-phosphate dehydrogenase [NAD(+)], cytoplasmic (Gpd1, Q5DTS5); 1-Acyl-sn-glycerol-3-phosphate acyltransferase epsilon (Agpat5, Q9D1E8); 1-acyl-sn-glycerol-3-phosphate acyltransferase epsilon (Agpat5, Q8CGN6); Phosphatidate cytidylyltransferase 2 (Cds2, Q99L43); Phosphatidate cytidylyltransferase 2 (Cds2, Q6NSU1); CDP-diacylglycerol--glycerol-3-phosphate 3-phosphatidyltransferase, mitochondrial (Pgs1, Q8BHF7); CDP-diacylglycerol--glycerol-3-phosphate 3-phosphatidyltransferase, mitochondrial (Pgs1, Q8R4R7); Phosphatidylglycerophosphatase and protein-tyrosine phosphatase 1 (Ptpmt1, Q66GT5); Phosphatidylglycerophosphatase and protein-tyrosine phosphatase 1 (Ptpmt1, Q9D622); Glycerol-3-phosphate acyltransferase; Cardiolipin synthase

Genes in the diagram
Gpam, Crls1

Metabolites
CDP-DG(i-21:0/a-25:0); Coenzyme A; Cytidine monophosphate; Cytidine triphosphate; Dihydroxyacetone phosphate; Glycerol 3-phosphate; Heptadecanoyl-CoA; Hydrogen Ion; NAD; NADH; PG(16:0/16:0); Phosphate; Pyrophosphate; Tridecanoyl-CoA; Water

References
PMID 3027100, PMID 3755721, PMID 3015943, PMID 1721057, PMID 16682971, PMID 16141072